Path2Models BMID000000141911: alpha-Linolenic acid metabolism
Organism: Acidianus hospitalis (strain W1)
3 reactions and 2 genes.
The model assigns no subsystems; reactions are grouped by the KEGG pathway of their KEGG reaction, so a group may be only a fragment of its pathway. Arrows are two-way because the pipeline did not curate directions.

1. R07890 (MNXR17649_i), EC 1.1.1.211, 1.1.1.35
   H(+) + NADH(2-) + OPC8-3-ketoacyl-CoA <-> OPC8-3-hydroxyacyl-CoA + NAD(+)  (intracellular)
   Genes: MetaCyc_GHY6_1139_MONOMER or MetaCyc_GHY6_2345_MONOMER

2. R07894 (MNXR17653_i), EC 1.1.1.211, 1.1.1.35
   H(+) + NADH(2-) + OPC6-3-ketoacyl-CoA <-> OPC6-3-hydroxyacyl-CoA + NAD(+)  (intracellular)
   Genes: MetaCyc_GHY6_1139_MONOMER or MetaCyc_GHY6_2345_MONOMER

3. R07898 (MNXR17657_i), EC 1.1.1.211, 1.1.1.35
   H(+) + NADH(2-) + OPC4-3-ketoacyl-CoA <-> OPC4-3-hydroxyacyl-CoA + NAD(+)  (intracellular)
   Genes: MetaCyc_GHY6_1139_MONOMER or MetaCyc_GHY6_2345_MONOMER

Genes: MetaCyc_GHY6_1139_MONOMER, MetaCyc_GHY6_2345_MONOMER